Glycolysis / Gluconeogenesis in Nitrosomonas sp. AL212
Subsystem of Path2Models BMID000000140529, a genome-scale metabolic model of Nitrosomonas sp. AL212. It holds 39 reactions and 49 genes.
The model assigns no subsystems; reactions are grouped by the KEGG pathway of their KEGG reaction, so a group may be only a fragment of its pathway. Arrows are two-way because the pipeline did not curate directions.

1. D-fructose-1,6-bisphosphate D-glyceraldehyde-3-phosphate-lyase (glycerone-phosphate-forming) (MNXR2184_i), EC 4.1.2.13
   D-fructofuranose 1,6-bisphosphate(4-) <-> D-glyceraldehyde 3-phosphate + glycerone phosphate  (intracellular)
   Genes: NAL212_0184 or NAL212_1723 or NAL212_2946 or MetaCyc_GHZ8_20_MONOMER
   KEGG R01068, R01070

2. D-glyceraldehyde-3-phosphate:NAD+ oxidoreductase (phosphorylating) (MNXR2549_i), EC 1.2.1.12, 1.2.1.13, 1.2.1.59
   H(+) + NADH(2-) + 3-phosphonato-D-glyceroyl phosphate(4-) <-> D-glyceraldehyde 3-phosphate + NAD(+) + phosphate  (intracellular)
   Genes: NAL212_0187 or MetaCyc_GHZ8_23_MONOMER
   KEGG R01061

3. D-glyceraldehyde-3-phosphate aldose-ketose-isomerase (MNXR5115_i), EC 5.3.1.1
   glycerone phosphate <-> D-glyceraldehyde 3-phosphate  (intracellular)
   Genes: NAL212_2743 or MetaCyc_GHZ8_2620_MONOMER
   KEGG R01015

4. D-glyceraldehyde-3-phosphate:NADP+ oxidoreductase (phosphorylating) (MNXR2550_i), EC 1.2.1.13, 1.2.1.59
   H(+) + 3-phosphonato-D-glyceroyl phosphate(4-) + NADPH <-> NADP(+) + D-glyceraldehyde 3-phosphate + phosphate  (intracellular)
   Genes: NAL212_0187 or MetaCyc_GHZ8_23_MONOMER
   KEGG R01063

5. Ethanol:NADP+ oxidoreductase (MNXR649_i), EC 1.1.1.1, 1.1.1.184, 1.1.1.191, 1.1.1.2, 1.1.1.21, 1.1.1.215, 1.1.1.263, 1.1.1.265, 1.1.1.283, 1.1.1.71, 1.1.1.72, 1.1.1.79, 1.1.1.91
   H(+) + NADPH + acetaldehyde <-> ethanol + NADP(+)  (intracellular)
   Genes: NAL212_0568
   KEGG R00746

6. ethanol:NAD+ oxidoreductase (MNXR648_i), EC 1.1.1.1, 1.1.1.6, 1.1.1.71, 1.1.1.78
   H(+) + NADH(2-) + acetaldehyde <-> ethanol + NAD(+)  (intracellular)
   Genes: NAL212_0568 or MetaCyc_GHZ8_2214_MONOMER
   KEGG R00754

7. ethanol:cytochrome c oxidoreductase (MNXR59803_i), EC 1.1.2.8
   2 H(+) + 2 ferrocytochrome c + acetaldehyde <-> 2 ferricytochrome c + ethanol  (intracellular)
   Genes: NAL212_0568
   KEGG R05198

8. ethanol:cytochrome c oxidoreductase (MNXR61040_i), EC 1.1.2.7
   2 H(+) + 2 a reduced cytochrome cL + acetaldehyde <-> ethanol + 2 Cytochrome cL  (intracellular)
   Genes: NAL212_0568
   KEGG R09127

9. enzyme N6-(dihydrolipoyl)lysine:NAD+ oxidoreductase (MNXR60456_i), EC 1.8.1.4
   H(+) + NADH(2-) + Enzyme N6-(lipoyl)lysine <-> dihydrolipoylprotein + NAD(+)  (intracellular)
   Genes: NAL212_1028 or NAL212_1335 or NAL212_1391 or NAL212_1781 or NAL212_1782 or NAL212_1580 or NAL212_1581
   KEGG R07618

10. acetyl-CoA:enzyme N6-(dihydrolipoyl)lysine S-acetyltransferase (MNXR15075_i), EC 2.3.1.12
   dihydrolipoylprotein + acetyl-CoA(4-) <-> CoA + [Dihydrolipoyllysine-residue acetyltransferase] S-acetyldihydrolipoyllysine  (intracellular)
   Genes: NAL212_1581 or NAL212_1028 or NAL212_1335 or NAL212_1391 or NAL212_1580
   KEGG R02569

11. R03270 (MNXR59470_i), EC 1.2.4.1
   H(+) + [Dihydrolipoyllysine-residue acetyltransferase] S-acetyldihydrolipoyllysine + Thiamine diphosphate <-> 2-Hydroxyethyl-ThPP + Enzyme N6-(lipoyl)lysine  (intracellular)
   Genes: NAL212_1580 or NAL212_1028 or NAL212_1335 or NAL212_1391 or NAL212_1581
   KEGG R03270

12. pyruvate:thiamin diphosphate acetaldehydetransferase (decarboxylating) (MNXR59103_i), EC 1.2.4.1, 2.2.1.6, 4.1.1.1
   H(+) + H(+) + pyruvate + Thiamine diphosphate <-> CO(2) + 2-Hydroxyethyl-ThPP  (intracellular)
   Genes: NAL212_1580 or NAL212_2184 or NAL212_2185 or NAL212_1028 or NAL212_1335 or NAL212_1391 or NAL212_1581 or MetaCyc_GHZ8_778_MONOMER or MetaCyc_GHZ8_1438_MONOMER
   KEGG R00014

13. pyruvate:ferredoxin 2-oxidoreductase (CoA-acetylating) (MNXR56605_i), EC 1.2.7.-, 1.2.7.1
   H(+) + CO(2) + reduced ferredoxin + acetyl-CoA(4-) <-> CoA + oxidized ferredoxin + pyruvate  (intracellular)
   Genes: NAL212_1028 or NAL212_1335 or NAL212_1391 or NAL212_1580 or NAL212_1581
   KEGG R01196

14. ATP:pyruvate 2-O-phosphotransferase (MNXR4545_i), EC 2.7.1.40
   pyruvate + ATP <-> H(+) + ADP + phosphoenolpyruvate  (intracellular)
   Genes: NAL212_0185 or NAL212_1223 or NAL212_2940 or MetaCyc_GHZ8_21_MONOMER
   KEGG R00200

15. 2-phospho-D-glycerate hydro-lyase (phosphoenolpyruvate-forming) (MNXR1898_i), EC 4.2.1.11
   H2O + phosphoenolpyruvate <-> 2-phospho-D-glycerate  (intracellular)
   Genes: NAL212_1854 or MetaCyc_GHZ8_1714_MONOMER
   KEGG R00658

16. 2-Phospho-D-glycerate 2,3-phosphomutase (MNXR4195_i), EC 5.4.2.1, 5.4.2.4
   3-phospho-D-glycerate <-> 2-phospho-D-glycerate  (intracellular)
   Genes: NAL212_0607 or NAL212_2752 or NAL212_2884 or MetaCyc_GHZ8_445_MONOMER or MetaCyc_GHZ8_493_MONOMER or MetaCyc_GHZ8_2761_MONOMER
   KEGG R01518

17. ATP:oxaloacetate carboxy-lyase (transphosphorylating;phosphoenolpyruvate-forming) (MNXR4383_i), EC 4.1.1.49
   CO(2) + ADP + phosphoenolpyruvate <-> ATP + oxaloacetate  (intracellular)
   Genes: NAL212_0449
   KEGG R00341

18. GTP:oxaloacetate carboxy-lyase (adding GTP;phosphoenolpyruvate-forming) (MNXR55831_i), EC 4.1.1.32
   H(+) + oxaloacetate + GTP <-> CO(2) + GDP(2-) + phosphoenolpyruvate  (intracellular)
   Genes: NAL212_0449
   KEGG R00431

19. ITP:oxaloacetate carboxy-lyase (adding ITP; phosphoenolpyruvate-forming) (MNXR57656_i), EC 4.1.1.32, 4.1.1.49
   H(+) + CO(2) + phosphoenolpyruvate + IDP <-> ITP(3-) + oxaloacetate  (intracellular)
   Genes: NAL212_0449
   KEGG R00726

20. Acetaldehyde:NAD+ oxidoreductase (MNXR657_i), EC 1.17.1.4, 1.2.1.18, 1.2.1.19, 1.2.1.21, 1.2.1.22, 1.2.1.24, 1.2.1.28, 1.2.1.3, 1.2.1.31, 1.2.1.32, 1.2.1.36, 1.2.1.39, 1.2.1.41, 1.2.1.46, 1.2.1.47, 1.2.1.48, 1.2.1.5, 1.2.1.69, 1.2.1.8, 1.5.1.12
   H2O + acetaldehyde + NAD(+) <-> 2 H(+) + NADH(2-) + acetate  (intracellular)
   Genes: MetaCyc_GHZ8_2573_MONOMER
   KEGG R00710

21. Acetate:CoA ligase (AMP-forming) (MNXR453_i), EC 6.2.1.1
   diphosphate(3-) + AMP + acetyl-CoA(4-) <-> CoA + acetate + ATP  (intracellular)
   Genes: NAL212_0882 or MetaCyc_GHZ8_728_MONOMER
   KEGG R00235

22. Acetate:CoA ligase (ADP-forming) (MNXR9724_i), EC 6.2.1.13
   CoA + acetate + ATP <-> acetyl-CoA(4-) + ADP + phosphate  (intracellular)
   Genes: NAL212_0882
   KEGG R00229

23. ATP:D-fructose-6-phosphate 1-phosphotransferase (MNXR39694_i), EC 2.7.1.11
   H(+) + D-fructofuranose 1,6-bisphosphate(4-) + ADP <-> ATP + beta-D-fructofuranose 6-phosphate(2-)  (intracellular)
   Genes: NAL212_2937 or MetaCyc_GHZ8_2814_MONOMER
   KEGG R00756, R04779

24. alpha-D-Glucose 6-phosphate ketol-isomerase (MNXR35757_i), EC 5.3.1.9
   beta-D-fructofuranose 6-phosphate(2-) <-> alpha-D-glucose 6-phosphate(2-)  (intracellular)
   Genes: NAL212_2766 or MetaCyc_GHZ8_2643_MONOMER
   KEGG R02740

25. alpha-D-Glucose 1-phosphate 1,6-phosphomutase (MNXR34277_i), EC 5.4.2.10, 5.4.2.2, 5.4.2.5, 5.4.2.6, 5.4.2.8
   alpha-D-glucose 6-phosphate(2-) <-> alpha-D-glucose 1-phosphate(2-)  (intracellular)
   Genes: NAL212_0853 or MetaCyc_GHZ8_699_MONOMER
   KEGG R00959

26. alpha-D-Glucose 6-phosphate ketol-isomerase (MNXR6501_i), EC 5.1.3.15, 5.3.1.9
   alpha-D-glucose 6-phosphate(2-) <-> beta-D-glucose 6-phosphate(2-)  (intracellular)
   Genes: NAL212_2766 or NAL212_2357
   KEGG R02739

27. D-glucose-6-phosphate aldose-ketose-isomerase (MNXR31472_i), EC 5.3.1.9
   beta-D-fructofuranose 6-phosphate(2-) <-> beta-D-glucose 6-phosphate(2-)  (intracellular)
   Genes: NAL212_2766 or MetaCyc_GHZ8_2643_MONOMER
   KEGG R00771, R03321

28. ATP:beta-D-glucose 6-phosphotransferase (MNXR5673_i), EC 2.7.1.1, 2.7.1.2
   H(+) + beta-D-glucose 6-phosphate(2-) + ADP <-> beta-D-glucose + ATP  (intracellular)
   Genes: NAL212_1341 or MetaCyc_GHZ8_1193_MONOMER
   KEGG R01600

29. Polyphosphate:D-glucose 6-phosphotransferase (MNXR14975_i), EC 2.7.1.63
   beta-D-glucose + an oligophosphate <-> an oligophosphate + beta-D-glucose 6-phosphate(2-)  (intracellular)
   Genes: NAL212_1341
   KEGG R02187

30. Polyphosphate:D-glucose 6-phosphotransferase (MNXR14977_i), EC 2.7.1.63
   an oligophosphate + alpha-D-glucose <-> an oligophosphate + alpha-D-glucose 6-phosphate(2-)  (intracellular)
   Genes: NAL212_1341
   KEGG R02189

31. ATP:alpha-D-glucose 6-phosphotransferase (MNXR14890_i), EC 2.7.1.1, 2.7.1.2
   H(+) + alpha-D-glucose 6-phosphate(2-) + ADP <-> ATP + alpha-D-glucose  (intracellular)
   Genes: NAL212_1341
   KEGG R01786

32. alpha-D-Glucose 6-phosphate phosphohydrolase (MNXR14892_i), EC 3.1.3.9
   H2O + alpha-D-glucose 6-phosphate(2-) <-> phosphate + alpha-D-glucose  (intracellular)
   Genes: NAL212_1341
   KEGG R01788

33. ADP:D-glucose 6-phosphotransferase (MNXR18584_i), EC 2.7.1.147
   H(+) + AMP + alpha-D-glucose 6-phosphate(2-) <-> ADP + alpha-D-glucose  (intracellular)
   Genes: NAL212_1341
   KEGG R09085

34. D-glucose 1-epimerase (MNXR6549_i), EC 5.1.3.3
   beta-D-glucose <-> alpha-D-glucose  (intracellular)
   KEGG R01602

35. ADP:D-glucose 6-phosphotransferase (MNXR18585_i), EC 2.7.1.147
   H(+) + AMP + beta-D-glucose 6-phosphate(2-) <-> beta-D-glucose + ADP  (intracellular)
   Genes: NAL212_1341
   KEGG R09086

36. D-Fructose-1,6-bisphosphate 1-phosphohydrolase (MNXR39683_i), EC 3.1.3.11
   H2O + D-fructofuranose 1,6-bisphosphate(4-) <-> beta-D-fructofuranose 6-phosphate(2-) + phosphate  (intracellular)
   Genes: NAL212_2937
   KEGG R00762, R04780

37. ADP:D-fructose-6-phosphate 1-phosphotransferase (MNXR39702_i), EC 2.7.1.146
   H(+) + AMP + D-fructofuranose 1,6-bisphosphate(4-) <-> ADP + beta-D-fructofuranose 6-phosphate(2-)  (intracellular)
   Genes: NAL212_2937
   KEGG R05805, R09084

38. 3-phospho-D-glycerate 1,2-phosphomutase (MNXR1775_i), EC 5.4.2.1, 5.4.2.4
   H(+) + 2,3-bisphosphonato-D-glycerate(5-) <-> 3-phosphonato-D-glyceroyl phosphate(4-)  (intracellular)
   Genes: MetaCyc_GHZ8_2629_MONOMER
   KEGG R01662

39. ATP:3-phospho-D-glycerate 1-phosphotransferase (MNXR4189_i), EC 2.7.2.3
   3-phosphonato-D-glyceroyl phosphate(4-) + ADP <-> 3-phospho-D-glycerate + ATP  (intracellular)
   Genes: NAL212_0186 or MetaCyc_GHZ8_22_MONOMER
   KEGG R01512